Fructose and mannose metabolism in an organism or community that the file does not name
Subsystem of GCF_009874135.1 (pascalaldo/bigg_models_data), a genome-scale metabolic model of an organism or community that the file does not name. It holds 7 reactions and 12 genes.
The model file names no subsystems; reactions are grouped by the subsystem or pathway that their identifiers have in BiGG, VMH, KEGG or MetaCyc, so a group may be only a fragment of its pathway.

reaction | equation | compartment | EC | gene rule | PMID
A6PAG | ATP + D-Galactose => ADP + D-Galactose 6-phosphate + H+ | cytosol | - | CLOINNGCF_009874135_11610 | -
A6PAG2 | ATP + Beta D-Galactose => ADP + D-Galactose 6-phosphate + H+ | cytosol | - | CLOINNGCF_009874135_11610 | -
CD6P | CTP + D-Fructose 6-phosphate => CDP + D-Fructose 1,6-bisphosphate + H+ | cytosol | - | CLOINNGCF_009874135_15340 | -
FBA2: D Fructose 1 phosphate D glyceraldehyde 3 phosphate lyase | D-Fructose 1-phosphate <=> Dihydroxyacetone phosphate + D-Glyceraldehyde | cytosol | 4.1.2.13 | CLOINNGCF_009874135_01165 or CLOINNGCF_009874135_01325 or CLOINNGCF_009874135_05855 or CLOINNGCF_009874135_07320 or CLOINNGCF_009874135_15575 or CLOINNGCF_009874135_15740 or CLOINNGCF_009874135_21960 | -
ID6P | D-Fructose 6-phosphate + ITP => D-Fructose 1,6-bisphosphate + H+ + IDP | cytosol | - | CLOINNGCF_009874135_15340 | -
SBTD_D2: D sorbitol dehydrogenase  D fructose producing | NAD+ + D-Sorbitol => D-Fructose + H+ + NADH | cytosol | 1.1.1.14, 1.1.1.15 | CLOINNGCF_009874135_09755 or CLOINNGCF_009874135_09990 or CLOINNGCF_009874135_10855 | -
r0191: UTP:D-fructose-6-phosphate 1-phosphotransferase EC:2.7.1.11 | D-Fructose 6-phosphate + UTP => D-Fructose 1,6-bisphosphate + H+ + UDP | cytosol | - | CLOINNGCF_009874135_15340 | -